One subsystem of AGORA2 Enterococcus faecium UAA719, a genome-scale metabolic model of Enterococcus faecium UAA719, version 2.01: 4 reactions and 5 genes.

1. Alanyl Aminopeptidase (Cys-Gly), EC 3.4.11.1, 3.4.11.2, 3.4.11.23, 3.4.13.-, 3.4.13.18
   L-cysteinylglycine + H2O -> L-cysteine + Glycine  (cytosol)
   Genes: SK7_RS14790 or SK7_RS15025 or SK7_RS10195
   Rhea 28786; KEGG R00899; MetaNetX MNXR95828

2. Gamma-Glutamylcysteine Synthetase, EC 6.3.2.2
   ATP + L-cysteine + L-glutamate -> ADP + gamma-L-Glutamyl-L-cysteine + H+ + phosphate  (cytosol)
   Genes: SK7_RS04165
   Rhea 13288; KEGG R00894; MetaNetX MNXR100074

3. Glutathione Synthetase, EC 6.3.2.3
   ATP + gamma-L-Glutamyl-L-cysteine + Glycine -> ADP + Reduced glutathione + H+ + phosphate  (cytosol)
   Genes: SK7_RS04165
   Rhea 13560; KEGG R00497; MetaNetX MNXR100450

4. glutathione disulfide reductase, EC 1.8.1.7
   2 Reduced glutathione + NADP+ <-> Oxidized glutathione + H+ + NADPH  (cytosol)
   Genes: SK7_RS16220
   MetaNetX MNXR2826

Genes: SK7_RS14790, SK7_RS15025, SK7_RS10195, SK7_RS04165, SK7_RS16220

Subsystem: Glutathione metabolism